AGORA2 Streptococcus sanguinis SK160: Fatty acid synthesis
Organism: Streptococcus sanguinis SK160
105 reactions and 5 genes.

1. 10-methyl-undecanoyl-ACPmalonyl-[acyl-carrier-protein] C-acyltransferase (decarboxylating) (3OAS10M11), EC 2.3.1.41
   10-methyl-undecanoyl-ACP + H+ + Malonyl-[acyl-carrier protein] -> 12-methyl-3-oxo-tridecanoyl-ACP + acyl carrier protein + CO2  (cytosol)
   Genes: HMPREF9384_RS06440 and HMPREF9384_RS06415

2. 12-methyl-3-oxo-tridecanoyl-ACPNADP+ oxidoreductase (3OAR12M13), EC 1.1.1.100
   12-methyl-3-oxo-tridecanoyl-ACP + H+ + NADPH <-> 12-methyl-3-hydroxy-tridecanoyl-ACP + NADP+  (cytosol)
   Genes: HMPREF9384_RS06420

3. 12-methyl-tridecanoyl-ACPmalonyl-[acyl-carrier-protein] C-acyltransferase (decarboxylating) (3OAS12M13), EC 2.3.1.41
   12-methyl-tridecanoyl-ACP + H+ + Malonyl-[acyl-carrier protein] -> 14-methyl-3-oxo-pentadecanoyl-ACP + acyl carrier protein + CO2  (cytosol)
   Genes: HMPREF9384_RS06415 and HMPREF9384_RS06440

4. 14-methyl-3-oxo-pentadecanoyl-ACPNADP+ oxidoreductase (3OAR14M15), EC 1.1.1.100
   14-methyl-3-oxo-pentadecanoyl-ACP + H+ + NADPH <-> 14-methyl-3-hydroxy-pentadecanoyl-ACP + NADP+  (cytosol)
   Genes: HMPREF9384_RS06420

5. 2-methylpropionyl-ACPmalonyl-[acyl-carrier-protein] C-acyltransferase (decarboxylating) (3OAS2M3), EC 2.3.1.41
   2-methylpropionyl-ACP,isobutyryl-ACP + H+ + Malonyl-[acyl-carrier protein] -> 4-methyl-3-oxo-pentanoyl-ACP + acyl carrier protein + CO2  (cytosol)
   Genes: HMPREF9384_RS06440 and HMPREF9384_RS06415

6. 4-methyl-3-oxo-pentanoyl-ACPNADP+ oxidoreductase (3OAR4M5), EC 1.1.1.100
   4-methyl-3-oxo-pentanoyl-ACP + H+ + NADPH <-> 4-methyl-3-hydroxy-pentanoyl-ACP + NADP+  (cytosol)
   Genes: HMPREF9384_RS06420

7. 3-methylbutanoyl-ACPmalonyl-[acyl-carrier-protein] C-acyltransferase (decarboxylating) (3OAS3M4), EC 2.3.1.41
   3-methylbutanoyl-ACP,isovaleryl-ACP + H+ + Malonyl-[acyl-carrier protein] -> 5-methyl-3-oxo-hexanoyl-ACP + acyl carrier protein + CO2  (cytosol)
   Genes: HMPREF9384_RS06440 and HMPREF9384_RS06415

8. 5-methyl-3-oxo-hexanoyl-ACPNADP+ oxidoreductase (3OAR5M6), EC 1.1.1.100
   5-methyl-3-oxo-hexanoyl-ACP + H+ + NADPH <-> 5-methyl-3-hydroxy-hexanoyl-ACP + NADP+  (cytosol)
   Genes: HMPREF9384_RS06420

9. 5-methyl-3-hydroxy-hexanoyl-ACP hydro-lyase (3HAD5M6), EC 4.2.1.59
   5-methyl-3-hydroxy-hexanoyl-ACP -> 5-methyl-trans-hex-2-enoyl-ACP + H2O  (cytosol)

10. 5mthex2eACP[c][e]:nad[c]P+ oxidoreductase (A-specific) (EAR5M6), EC 1.3.1.10
   5-methyl-trans-hex-2-enoyl-ACP + H+ + NADPH -> 5-methyl-hexanoyl-ACP + NADP+  (cytosol)

11. 5-methyl-hexanoyl-ACPmalonyl-[acyl-carrier-protein] C-acyltransferase (decarboxylating) (3OAS5M6), EC 2.3.1.41
   5-methyl-hexanoyl-ACP + H+ + Malonyl-[acyl-carrier protein] -> 7-methyl-3-oxo-octanoyl-ACP + acyl carrier protein + CO2  (cytosol)
   Genes: HMPREF9384_RS06440 and HMPREF9384_RS06415

12. 7-methyl-3-oxo-octanoyl-ACPNADP+ oxidoreductase (3OAR7M8), EC 1.1.1.100
   7-methyl-3-oxo-octanoyl-ACP + H+ + NADPH <-> 7-methyl-3-hydroxy-octanoyl-ACP + NADP+  (cytosol)
   Genes: HMPREF9384_RS06420

13. 7-methyl-3-hydroxy-octanoyl-ACP hydro-lyase (3HAD7M8), EC 4.2.1.59
   7-methyl-3-hydroxy-octanoyl-ACP -> 7-methyl-trans-oct-2-enoyl-ACP + H2O  (cytosol)

14. 7mtoct2eACP[c][e]:nad[c]P+ oxidoreductase (A-specific) (EAR7M8), EC 1.3.1.10
   7-methyl-trans-oct-2-enoyl-ACP + H+ + NADPH -> 7-methyl-octanoyl-ACP + NADP+  (cytosol)

15. 7-methyl-octanoyl-ACPmalonyl-[acyl-carrier-protein] C-acyltransferase (decarboxylating) (3OAS7M8), EC 2.3.1.41
   7-methyl-octanoyl-ACP + H+ + Malonyl-[acyl-carrier protein] -> 9-methyl-3-oxo-decanoyl-ACP + acyl carrier protein + CO2  (cytosol)
   Genes: HMPREF9384_RS06415 and HMPREF9384_RS06440

16. 9-methyl-3-oxo-decanoyl-ACPNADP+ oxidoreductase (3OAR9M10), EC 1.1.1.100
   9-methyl-3-oxo-decanoyl-ACP + H+ + NADPH <-> 9-methyl-3-hydroxy-decanoyl-ACP + NADP+  (cytosol)
   Genes: HMPREF9384_RS06420

17. 9-methyl-3-hydroxy-decanoyl-ACP hydro-lyase (3HAD9M10), EC 4.2.1.59
   9-methyl-3-hydroxy-decanoyl-ACP -> 9-methyl-trans-dec-2-enoyl-ACP + H2O  (cytosol)

18. 9-methyl-trans-dec-2-enoyl-ACPNAD+ oxidoreductase (A-specific) (EAR9M10x), EC 1.3.1.9
   9-methyl-trans-dec-2-enoyl-ACP + H+ + NADH -> 9-methyl-decanoyl-ACP + NAD+  (cytosol)

19. 9-methyl-decanoyl-ACPmalonyl-[acyl-carrier-protein] C-acyltransferase (decarboxylating) (3OAS9M10), EC 2.3.1.41
   9-methyl-decanoyl-ACP + H+ + Malonyl-[acyl-carrier protein] -> 11-methyl-3-oxo-dodecanoyl-ACP + acyl carrier protein + CO2  (cytosol)
   Genes: HMPREF9384_RS06415 and HMPREF9384_RS06440

20. 11-methyl-3-oxo-dodecanoyl-ACPNADP+ oxidoreductase (3OAR11M12), EC 1.1.1.100
   11-methyl-3-oxo-dodecanoyl-ACP + H+ + NADPH <-> 11-methyl-3-hydroxy-dodecanoyl-ACP + NADP+  (cytosol)
   Genes: HMPREF9384_RS06420

21. 11-methyl-3-hydroxy-dodecanoyl-ACP hydro-lyase (3HAD11M12), EC 4.2.1.59
   11-methyl-3-hydroxy-dodecanoyl-ACP -> 11-methyl-trans-dodec-2-enoyl-ACP + H2O  (cytosol)

22. 11-methyl-trans-dodec-2-enoyl-ACPNAD+ oxidoreductase (A-specific) (EAR11M12x), EC 1.3.1.9
   11-methyl-trans-dodec-2-enoyl-ACP + H+ + NADH -> 11-methyl-dodecanoyl-ACP + NAD+  (cytosol)

23. 11-methyl-dodecanoyl-ACPmalonyl-[acyl-carrier-protein] C-acyltransferase (decarboxylating) (3OAS11M12), EC 2.3.1.41
   11-methyl-dodecanoyl-ACP + H+ + Malonyl-[acyl-carrier protein] -> 13-methyl-3-oxo-tetra-decanoyl-ACP + acyl carrier protein + CO2  (cytosol)
   Genes: HMPREF9384_RS06440 and HMPREF9384_RS06415

24. 13-methyl-3-oxo-tetra-decanoyl-ACPNADP+ oxidoreductase (3OAR13M14), EC 1.1.1.100
   13-methyl-3-oxo-tetra-decanoyl-ACP + H+ + NADPH <-> 13-methyl-3-hydroxy-tetra-decanoyl-ACP + NADP+  (cytosol)
   Genes: HMPREF9384_RS06420

25. 13-methyl-3-hydroxy-tetra-decanoyl-ACP hydro-lyase (3HAD13M14), EC 4.2.1.59
   13-methyl-3-hydroxy-tetra-decanoyl-ACP -> 13-methyl-trans-tetra-dec-2-enoyl-ACP + H2O  (cytosol)

26. 13-methyl-trans-tetra-dec-2-enoyl-ACPNAD+ oxidoreductase (A-specific) (EAR13M14x), EC 1.3.1.9
   13-methyl-trans-tetra-dec-2-enoyl-ACP + H+ + NADH -> 13-methyl-tetra-decanoyl-ACP + NAD+  (cytosol)

27. 13-methyl-tetra-decanoyl-ACPmalonyl-[acyl-carrier-protein] C-acyltransferase (decarboxylating) (3OAS13M14), EC 2.3.1.41
   13-methyl-tetra-decanoyl-ACP + H+ + Malonyl-[acyl-carrier protein] -> 15-methyl-3-oxo-hexa-decanoyl-ACP + acyl carrier protein + CO2  (cytosol)
   Genes: HMPREF9384_RS06440 and HMPREF9384_RS06415

28. 15-methyl-3-oxo-hexa-decanoyl-ACPNADP+ oxidoreductase (3OAR15M16), EC 1.1.1.100
   15-methyl-3-oxo-hexa-decanoyl-ACP + H+ + NADPH <-> 15-methyl-3-hydroxy-hexa-decanoyl-ACP + NADP+  (cytosol)
   Genes: HMPREF9384_RS06420

29. 15-methyl-3-hydroxy-hexa-decanoyl-ACP hydro-lyase (3HAD15M16), EC 4.2.1.59
   15-methyl-3-hydroxy-hexa-decanoyl-ACP -> 15-methyl-trans-hexa-dec-2-enoyl-ACP + H2O  (cytosol)

30. 15-methyl-trans-hexa-dec-2-enoyl-ACPNAD+ oxidoreductase (A-specific) (EAR15M16x), EC 1.3.1.9
   15-methyl-trans-hexa-dec-2-enoyl-ACP + H+ + NADH -> 15-methyl-hexa-decanoyl-ACP + NAD+  (cytosol)

31. 4-methyl-3-oxo-hexanoyl-ACPmalonyl-[acyl-carrier-protein] C-acyltransferase (decarboxylating) (3OAS4M3O6), EC 2.3.1.41
   2-methylbutanoyl-ACP,2-methylbutyryl-ACP + H+ + Malonyl-[acyl-carrier protein] -> 4-methyl-3-oxo-hexanoyl-ACP + acyl carrier protein + CO2  (cytosol)
   Genes: HMPREF9384_RS06440 and HMPREF9384_RS06415

32. 4-methyl-3-oxo-hexanoyl-ACPNADP+ oxidoreductase (3OAR4M6), EC 1.1.1.100
   4-methyl-3-oxo-hexanoyl-ACP + H+ + NADPH <-> 4-methyl-3-hydroxy-hexanoyl-ACP + NADP+  (cytosol)
   Genes: HMPREF9384_RS06420

33. 4-methyl-3-hydroxy-hexanoyl-ACP hydro-lyase (3HAD4M6), EC 4.2.1.59
   4-methyl-3-hydroxy-hexanoyl-ACP -> 4-methyl-trans-hex-2-enoyl-ACP + H2O  (cytosol)

34. 4mthex2eACP[c][e]:nad[c]P+ oxidoreductase (A-specific) (EAR4M6), EC 1.3.1.10
   4-methyl-trans-hex-2-enoyl-ACP + H+ + NADPH -> 4-methyl-hexanoyl-ACP + NADP+  (cytosol)

35. 4-methyl-hexanoyl-ACPmalonyl-[acyl-carrier-protein] C-acyltransferase (decarboxylating) (3OAS4M6), EC 2.3.1.41
   4-methyl-hexanoyl-ACP + H+ + Malonyl-[acyl-carrier protein] -> 6-methyl-3-oxo-octanoyl-ACP + acyl carrier protein + CO2  (cytosol)
   Genes: HMPREF9384_RS06440 and HMPREF9384_RS06415

36. 6-methyl-3-oxo-octanoyl-ACPNADP+ oxidoreductase (3OAR6M8), EC 1.1.1.100
   6-methyl-3-oxo-octanoyl-ACP + H+ + NADPH <-> 6-methyl-3-hydroxy-octanoyl-ACP + NADP+  (cytosol)
   Genes: HMPREF9384_RS06420

37. 6-methyl-3-hydroxy-octanoyl-ACP hydro-lyase (3HAD6M8), EC 4.2.1.59
   6-methyl-3-hydroxy-octanoyl-ACP -> 6-methyl-trans-oct-2-enoyl-ACP + H2O  (cytosol)

38. 6-methyl-trans-oct-2-enoyl-ACPNAD+ oxidoreductase (A-specific) (EAR6M8x), EC 1.3.1.9
   6-methyl-trans-oct-2-enoyl-ACP + H+ + NADH -> 6-methyl-octanoyl-ACP + NAD+  (cytosol)

39. 6-methyl-octanoyl-ACPmalonyl-[acyl-carrier-protein] C-acyltransferase (decarboxylating) (3OAS6M8), EC 2.3.1.41
   6-methyl-octanoyl-ACP + H+ + Malonyl-[acyl-carrier protein] -> 8-methyl-3-oxo-decanoyl-ACP + acyl carrier protein + CO2  (cytosol)
   Genes: HMPREF9384_RS06440 and HMPREF9384_RS06415

40. 8-methyl-3-oxo-decanoyl-ACPNADP+ oxidoreductase (3OAR8M10), EC 1.1.1.100
   8-methyl-3-oxo-decanoyl-ACP + H+ + NADPH <-> 8-methyl-3-hydroxy-decanoyl-ACP + NADP+  (cytosol)
   Genes: HMPREF9384_RS06420

41. 8-methyl-3-hydroxy-decanoyl-ACP hydro-lyase (3HAD8M10), EC 4.2.1.59
   8-methyl-3-hydroxy-decanoyl-ACP -> 8-methyl-trans-dec-2-enoyl-ACP + H2O  (cytosol)

42. 8-methyl-trans-dec-2-enoyl-ACPNAD+ oxidoreductase (A-specific) (EAR8M10x), EC 1.3.1.9
   8-methyl-trans-dec-2-enoyl-ACP + H+ + NADH -> 8-methyl-decanoyl-ACP + NAD+  (cytosol)

43. 8-methyl-decanoyl-ACPmalonyl-[acyl-carrier-protein] C-acyltransferase (decarboxylating) (3OAS8M10), EC 2.3.1.41
   8-methyl-decanoyl-ACP + H+ + Malonyl-[acyl-carrier protein] -> 10-methyl-3-oxo-dodecanoyl-ACP + acyl carrier protein + CO2  (cytosol)
   Genes: HMPREF9384_RS06415 and HMPREF9384_RS06440

44. 10-methyl-3-oxo-dodecanoyl-ACPNADP+ oxidoreductase (3OAR10M12), EC 1.1.1.100
   10-methyl-3-oxo-dodecanoyl-ACP + H+ + NADPH <-> 10-methyl-3-hydroxy-dodecanoyl-ACP + NADP+  (cytosol)
   Genes: HMPREF9384_RS06420

45. 10-methyl-3-hydroxy-dodecanoyl-ACP hydro-lyase (3HAD10M12), EC 4.2.1.59
   10-methyl-3-hydroxy-dodecanoyl-ACP -> 10-methyl-trans-dodec-2-enoyl-ACP + H2O  (cytosol)

46. 10mtddec2eACP[c][e]:nad[c]P+ oxidoreductase (A-specific) (EAR10M12), EC 1.3.1.10
   10-methyl-trans-dodec-2-enoyl-ACP + H+ + NADPH -> 10-methyl-dodecanoyl-ACP + NADP+  (cytosol)

47. 10-methyl-dodecanoyl-ACPmalonyl-[acyl-carrier-protein] C-acyltransferase (decarboxylating) (3OAS10M12), EC 2.3.1.41
   10-methyl-dodecanoyl-ACP + H+ + Malonyl-[acyl-carrier protein] -> 12-methyl-3-oxo-tetra-decanoyl-ACP + acyl carrier protein + CO2  (cytosol)
   Genes: HMPREF9384_RS06415 and HMPREF9384_RS06440

48. 12-methyl-3-oxo-tetra-decanoyl-ACPNADP+ oxidoreductase (3OAR12M14), EC 1.1.1.100
   12-methyl-3-oxo-tetra-decanoyl-ACP + H+ + NADPH <-> 12-methyl-3-hydroxy-tetra-decanoyl-ACP + NADP+  (cytosol)
   Genes: HMPREF9384_RS06420

49. 12-methyl-3-hydroxy-tetra-decanoyl-ACP hydro-lyase (3HAD12M14), EC 4.2.1.59
   12-methyl-3-hydroxy-tetra-decanoyl-ACP -> 12-methyl-trans-tetra-dec-2-enoyl-ACP + H2O  (cytosol)

50. 12-methyl-trans-tetra-dec-2-enoyl-ACPNAD+ oxidoreductase (A-specific) (EAR12M14x), EC 1.3.1.9
   12-methyl-trans-tetra-dec-2-enoyl-ACP + H+ + NADH -> 12-methyl-tetra-decanoyl-ACP + NAD+  (cytosol)

51. 12-methyl-tetra-decanoyl-ACPmalonyl-[acyl-carrier-protein] C-acyltransferase (decarboxylating) (3OAS12M14), EC 2.3.1.41
   12-methyl-tetra-decanoyl-ACP + H+ + Malonyl-[acyl-carrier protein] -> 14-methyl-3-oxo-hexa-decanoyl-ACP + acyl carrier protein + CO2  (cytosol)
   Genes: HMPREF9384_RS06415 and HMPREF9384_RS06440

52. 14-methyl-3-oxo-hexa-decanoyl-ACPNADP+ oxidoreductase (3OAR14M16), EC 1.1.1.100
   14-methyl-3-oxo-hexa-decanoyl-ACP + H+ + NADPH <-> 14-methyl-3-hydroxy-hexa-decanoyl-ACP + NADP+  (cytosol)
   Genes: HMPREF9384_RS06420

53. 14-methyl-3-hydroxy-hexa-decanoyl-ACP hydro-lyase (3HAD14M16), EC 4.2.1.59
   14-methyl-3-hydroxy-hexa-decanoyl-ACP -> 14-methyl-trans-hexa-dec-2-enoyl-ACP + H2O  (cytosol)

54. 14mtpalm2eACP[c][e]:nad[c]P+ oxidoreductase (A-specific) (EAR14M16), EC 1.3.1.10
   14-methyl-trans-hexa-dec-2-enoyl-ACP + H+ + NADPH -> 14-methyl-hexa-decanoyl-ACP + NADP+  (cytosol)

55. 4-methyl-pentanoyl-ACPmalonyl-[acyl-carrier-protein] C-acyltransferase (decarboxylating) (3OAS4M5), EC 2.3.1.41
   4-methyl-pentanoyl-ACP + H+ + Malonyl-[acyl-carrier protein] -> 6-methyl-3-oxo-heptanoyl-ACP + acyl carrier protein + CO2  (cytosol)
   Genes: HMPREF9384_RS06440 and HMPREF9384_RS06415

56. 6-methyl-3-oxo-heptanoyl-ACPNADP+ oxidoreductase (3OAR6M7), EC 1.1.1.100
   6-methyl-3-oxo-heptanoyl-ACP + H+ + NADPH <-> 6-methyl-3-hydroxy-heptanoyl-ACP + NADP+  (cytosol)
   Genes: HMPREF9384_RS06420

57. 6-methyl-heptanoyl-ACPmalonyl-[acyl-carrier-protein] C-acyltransferase (decarboxylating) (3OAS6M7), EC 2.3.1.41
   6-methyl-heptanoyl-ACP + H+ + Malonyl-[acyl-carrier protein] -> 8-methyl-3-oxo-nonanoyl-ACP + acyl carrier protein + CO2  (cytosol)
   Genes: HMPREF9384_RS06415 and HMPREF9384_RS06440

58. 8-methyl-3-oxo-nonanoyl-ACPNADP+ oxidoreductase (3OAR8M9), EC 1.1.1.100
   8-methyl-3-oxo-nonanoyl-ACP + H+ + NADPH <-> 8-methyl-3-hydroxy-nonanoyl-ACP + NADP+  (cytosol)
   Genes: HMPREF9384_RS06420

59. 8-methyl-nonanoyl-ACPmalonyl-[acyl-carrier-protein] C-acyltransferase (decarboxylating) (3OAS8M9), EC 2.3.1.41
   8-methyl-nonanoyl-ACP + H+ + Malonyl-[acyl-carrier protein] -> 10-methyl-3-oxo-undecanoyl-ACP + acyl carrier protein + CO2  (cytosol)
   Genes: HMPREF9384_RS06415 and HMPREF9384_RS06440

60. 10-methyl-3-oxo-undecanoyl-ACPNADP+ oxidoreductase (3OAR10M11), EC 1.1.1.100
   10-methyl-3-oxo-undecanoyl-ACP + H+ + NADPH <-> 10-methyl-3-hydroxy-undecanoyl-ACP + NADP+  (cytosol)
   Genes: HMPREF9384_RS06420

61. 3-hydroxyacyl-CoA dehydratase (3-hydroxybutanoyl-CoA) (ECOAH1), EC 4.2.1.17
   (S)-3-hydroxybutanoyl-CoA(4-) <-> crotonoyl-CoA(4-) + H2O  (cytosol)
   Genes: DQM63_RS02170 [WP_002901188.1]

62. 3-hydroxyacyl-CoA dehydratase (3-hydroxyisobutyryl-CoA) (ECOAH12), EC 4.2.1.17
   2-Methylprop-2-enoyl-CoA + H2O -> (S)-3-Hydroxyisobutyryl-CoA  (cytosol)
   Genes: DQM63_RS02170 [WP_002901188.1]

63. 3-hydroxyacyl-CoA dehydratase (3-hydroxyoctanoyl-CoA) (ECOAH3), EC 4.2.1.17
   (S)-3-Hydroxyoctanoyl-CoA <-> H2O + trans-Oct-2-enoyl-CoA  (cytosol)
   Genes: DQM63_RS02170 [WP_002901188.1]

64. acyl-CoA dehydrogenase (octanoyl-CoA), reversed (ACOAD3rev), EC 1.3.8.7, 1.3.8.8
   H+ + NADH + trans-Oct-2-enoyl-CoA -> NAD+ + Octanoyl-CoA (n-C8:0CoA)  (cytosol)
   Genes: HMPREF9384_RS06380

65. 3-hydroxyacyl-CoA dehydratase (3-hydroxydecanoyl-CoA) (ECOAH4), EC 4.2.1.17
   (S)-3-Hydroxydecanoyl-CoA <-> trans-Dec-2-enoyl-CoA + H2O  (cytosol)
   Genes: DQM63_RS02170 [WP_002901188.1]

66. acyl-CoA dehydrogenase (decanoyl-CoA), reversed (ACOAD4rev), EC 1.3.8.7, 1.3.8.8
   trans-Dec-2-enoyl-CoA + H+ + NADH -> Decanoyl-CoA (n-C10:0CoA) + NAD+  (cytosol)
   Genes: HMPREF9384_RS06380

67. 3-hydroxyacyl-CoA dehydratase (3-hydroxydodecanoyl-CoA) (ECOAH5), EC 4.2.1.17
   (S)-3-Hydroxydodecanoyl-CoA <-> trans-Dodec-2-enoyl-CoA + H2O  (cytosol)
   Genes: DQM63_RS02170 [WP_002901188.1]

68. acyl-CoA dehydrogenase (dodecanoyl-CoA), reversed (ACOAD5rev), EC 1.3.8.7, 1.3.8.8
   trans-Dodec-2-enoyl-CoA + H+ + NADH -> Dodecanoyl-CoA (n-C12:0CoA) + NAD+  (cytosol)
   Genes: HMPREF9384_RS06380

69. 3-hydroxyacyl-CoA dehydratase (3-hydroxytetradecanoyl-CoA) (ECOAH6), EC 4.2.1.17
   (S)-3-Hydroxytetradecanoyl-CoA <-> H2O + trans-Tetradec-2-enoyl-CoA  (cytosol)
   Genes: DQM63_RS02170 [WP_002901188.1]

70. acyl-CoA dehydrogenase (tetradecanoyl-CoA), reversed (ACOAD6rev), EC 1.3.8.7, 1.3.8.8
   H+ + NADH + trans-Tetradec-2-enoyl-CoA -> NAD+ + Tetradecanoyl-CoA (n-C14:0CoA)  (cytosol)
   Genes: HMPREF9384_RS06380

71. 3-hydroxyacyl-CoA dehydratase (3-hydroxyhexadecanoyl-CoA) (ECOAH7), EC 4.2.1.17
   (S)-3-Hydroxyhexadecanoyl-CoA <-> H2O + trans-Hexadec-2-enoyl-CoA  (cytosol)
   Genes: DQM63_RS02170 [WP_002901188.1]

72. acyl-CoA dehydrogenase (hexadecanoyl-CoA), irreversible (ACOAD7i), EC 1.3.8.7, 1.3.8.8
   H+ + trans-Hexadec-2-enoyl-CoA + NADH -> NAD+ + Palmitoyl-CoA (n-C16:0CoA)  (cytosol)
   Genes: HMPREF9384_RS06380

73. 2-Methylprop-2-enoyl-CoA (2-Methylbut-2-enoyl-CoA) (ECOAH9), EC 4.2.1.17
   2-methylcrotonoyl-CoA(4-) + H2O <-> (2S,3S)-3-hydroxy-2-methylbutanoyl-CoA(4-)  (cytosol)
   Genes: DQM63_RS02170 [WP_002901188.1]

74. beta-ketoacyl-ACP synthase (KAS14), EC 2.3.1.41
   Acetyl-ACP + H+ + Malonyl-[acyl-carrier protein] -> acyl carrier protein + Acetoacetyl-ACP + CO2  (cytosol)
   Genes: HMPREF9384_RS06440 and HMPREF9384_RS06415

75. 3-oxoacyl-[acyl-carrier-protein] reductase (n-C4:0) (3OAR40), EC 1.1.1.100
   Acetoacetyl-ACP + H+ + NADPH <-> (3R)-3-Hydroxyacyl-[acyl-carrier protein] + NADP+  (cytosol)
   Genes: HMPREF9384_RS06420

76. 3-hydroxyacyl-[acyl-carrier-protein] dehydratase (n-C4:0) (3HAD40), EC 4.2.1.59
   (3R)-3-Hydroxyacyl-[acyl-carrier protein] -> But-2-enoyl-[acyl-carrier protein] + H2O  (cytosol)

77. enoyl-[acyl-carrier-protein] reductase (NADH) (n-C4:0) (EAR40x), EC 1.3.1.9
   But-2-enoyl-[acyl-carrier protein] + H+ + NADH -> Butyryl-ACP (n-C4:0ACP) + NAD+  (cytosol)

78. 3-oxoacyl-[acyl-carrier-protein] synthase (n-C6:0) (3OAS60), EC 2.3.1.41
   Butyryl-ACP (n-C4:0ACP) + H+ + Malonyl-[acyl-carrier protein] -> 3-Oxohexanoyl-[acyl-carrier protein] + acyl carrier protein + CO2  (cytosol)
   Genes: HMPREF9384_RS06440 and HMPREF9384_RS06415

79. 3-oxoacyl-[acyl-carrier-protein] reductase (n-C6:0) (3OAR60), EC 1.1.1.100
   3-Oxohexanoyl-[acyl-carrier protein] + H+ + NADPH <-> (R)-3-Hydroxyhexanoyl-[acyl-carrier protein] + NADP+  (cytosol)
   Genes: HMPREF9384_RS06420

80. 3-hydroxyacyl-[acyl-carrier-protein] dehydratase (n-C6:0) (3HAD60), EC 4.2.1.59
   (R)-3-Hydroxyhexanoyl-[acyl-carrier protein] -> H2O + trans-Hex-2-enoyl-[acyl-carrier protein]  (cytosol)

81. enoyl-[acyl-carrier-protein] reductase (NADH) (n-C6:0) (EAR60x), EC 1.3.1.9
   H+ + NADH + trans-Hex-2-enoyl-[acyl-carrier protein] -> Hexanoyl-ACP (n-C6:0ACP) + NAD+  (cytosol)

82. 3-oxoacyl-[acyl-carrier-protein] synthase (n-C8:0) (3OAS80), EC 2.3.1.41
   H+ + Hexanoyl-ACP (n-C6:0ACP) + Malonyl-[acyl-carrier protein] -> 3-Oxooctanoyl-[acyl-carrier protein] + acyl carrier protein + CO2  (cytosol)
   Genes: HMPREF9384_RS06440 and HMPREF9384_RS06415

83. 3-oxoacyl-[acyl-carrier-protein] reductase (n-C8:0) (3OAR80), EC 1.1.1.100
   3-Oxooctanoyl-[acyl-carrier protein] + H+ + NADPH <-> (R)-3-Hydroxyoctanoyl-[acyl-carrier protein] + NADP+  (cytosol)
   Genes: HMPREF9384_RS06420

84. 3-hydroxyacyl-[acyl-carrier-protein] dehydratase (n-C8:0) (3HAD80), EC 4.2.1.59
   (R)-3-Hydroxyoctanoyl-[acyl-carrier protein] -> H2O + trans-Oct-2-enoyl-[acyl-carrier protein]  (cytosol)

85. enoyl-[acyl-carrier-protein] reductase (NADH) (n-C8:0) (EAR80x), EC 1.3.1.9
   H+ + NADH + trans-Oct-2-enoyl-[acyl-carrier protein] -> NAD+ + Octanoyl-ACP (n-C8:0ACP)  (cytosol)

86. 3-oxoacyl-[acyl-carrier-protein] synthase (n-C10:0) (3OAS100), EC 2.3.1.41
   H+ + Malonyl-[acyl-carrier protein] + Octanoyl-ACP (n-C8:0ACP) -> 3-Oxodecanoyl-[acyl-carrier protein] + acyl carrier protein + CO2  (cytosol)
   Genes: HMPREF9384_RS06415 and HMPREF9384_RS06440

87. 3-oxoacyl-[acyl-carrier-protein] reductase (n-C10:0) (3OAR100), EC 1.1.1.100
   3-Oxodecanoyl-[acyl-carrier protein] + H+ + NADPH <-> (R)-3-Hydroxydecanoyl-[acyl-carrier protein] + NADP+  (cytosol)
   Genes: HMPREF9384_RS06420

88. 3-hydroxyacyl-[acyl-carrier-protein] dehydratase (n-C10:0) (3HAD100), EC 4.2.1.59
   (R)-3-Hydroxydecanoyl-[acyl-carrier protein] -> H2O + trans-Dec-2-enoyl-[acyl-carrier protein]  (cytosol)

89. enoyl-[acyl-carrier-protein] reductase (NADH) (n-C10:0) (EAR100x), EC 1.3.1.9
   H+ + NADH + trans-Dec-2-enoyl-[acyl-carrier protein] -> Decanoyl-ACP (n-C10:0ACP) + NAD+  (cytosol)

90. 3-oxoacyl-[acyl-carrier-protein] synthase (n-C12:0) (3OAS120), EC 2.3.1.41
   Decanoyl-ACP (n-C10:0ACP) + H+ + Malonyl-[acyl-carrier protein] -> 3-Oxododecanoyl-[acyl-carrier protein] + acyl carrier protein + CO2  (cytosol)
   Genes: HMPREF9384_RS06440 and HMPREF9384_RS06415

91. 3-oxoacyl-[acyl-carrier-protein] reductase (n-C12:0) (3OAR120), EC 1.1.1.100
   3-Oxododecanoyl-[acyl-carrier protein] + H+ + NADPH <-> (R)-3-Hydroxydodecanoyl-[acyl-carrier protein] + NADP+  (cytosol)
   Genes: HMPREF9384_RS06420

92. 3-hydroxyacyl-[acyl-carrier-protein] dehydratase (n-C12:0) (3HAD120), EC 4.2.1.59
   (R)-3-Hydroxydodecanoyl-[acyl-carrier protein] -> H2O + trans-Dodec-2-enoyl-[acyl-carrier protein]  (cytosol)

93. enoyl-[acyl-carrier-protein] reductase (NADH) (n-C12:0) (EAR120x), EC 1.3.1.9
   H+ + NADH + trans-Dodec-2-enoyl-[acyl-carrier protein] -> Dodecanoyl-ACP (n-C12:0ACP) + NAD+  (cytosol)

94. 3-oxoacyl-[acyl-carrier-protein] synthase (n-C14:0) (3OAS140), EC 2.3.1.41
   Dodecanoyl-ACP (n-C12:0ACP) + H+ + Malonyl-[acyl-carrier protein] -> 3-Oxotetradecanoyl-[acyl-carrier protein] + acyl carrier protein + CO2  (cytosol)
   Genes: HMPREF9384_RS06440 and HMPREF9384_RS06415

95. 3-oxoacyl-[acyl-carrier-protein] reductase (n-C14:0) (3OAR140), EC 1.1.1.100
   3-Oxotetradecanoyl-[acyl-carrier protein] + H+ + NADPH <-> (R)-3-Hydroxytetradecanoyl-[acyl-carrier protein] + NADP+  (cytosol)
   Genes: HMPREF9384_RS06420

96. 3-hydroxyacyl-[acyl-carrier-protein] dehydratase (n-C14:0) (3HAD140), EC 4.2.1.59
   (R)-3-Hydroxytetradecanoyl-[acyl-carrier protein] -> H2O + trans-Tetradec-2-enoyl-[acyl-carrier protein]  (cytosol)

97. enoyl-[acyl-carrier-protein] reductase (NADH) (n-C14:0) (EAR140x), EC 1.3.1.9
   H+ + NADH + trans-Tetradec-2-enoyl-[acyl-carrier protein] -> Myristoyl-ACP (n-C14:0ACP) + NAD+  (cytosol)

98. 3-oxoacyl-[acyl-carrier-protein] synthase (n-C16:0) (3OAS160), EC 2.3.1.41
   H+ + Malonyl-[acyl-carrier protein] + Myristoyl-ACP (n-C14:0ACP) -> 3-Oxohexadecanoyl-[acyl-carrier protein] + acyl carrier protein + CO2  (cytosol)
   Genes: HMPREF9384_RS06415 and HMPREF9384_RS06440

99. 3-oxoacyl-[acyl-carrier-protein] reductase (n-C16:0) (3OAR160), EC 1.1.1.100
   3-Oxohexadecanoyl-[acyl-carrier protein] + H+ + NADPH <-> R-3-hydroxypalmitoyl-[acyl-carrier protein] + NADP+  (cytosol)
   Genes: HMPREF9384_RS06420

100. 3-hydroxyacyl-[acyl-carrier-protein] dehydratase (n-C16:0) (3HAD160), EC 4.2.1.59
   R-3-hydroxypalmitoyl-[acyl-carrier protein] -> H2O + trans-Hexadec-2-enoyl-[acyl-carrier protein]  (cytosol)

101. enoyl-[acyl-carrier-protein] reductase (NADH) (n-C16:0) (EAR160x), EC 1.3.1.9
   H+ + NADH + trans-Hexadec-2-enoyl-[acyl-carrier protein] -> NAD+ + Palmitoyl-ACP (n-C16:0ACP)  (cytosol)

102. 3-oxoacyl-[acyl-carrier-protein] synthase (n-C18:0) (3OAS180), EC 2.3.1.41
   H+ + Malonyl-[acyl-carrier protein] + Palmitoyl-ACP (n-C16:0ACP) -> 3-Oxooctadecanoyl-[acyl-carrier protein] + acyl carrier protein + CO2  (cytosol)
   Genes: HMPREF9384_RS06415 and HMPREF9384_RS06440

103. 3-oxoacyl-[acyl-carrier-protein] reductase (n-C18:0) (3OAR180), EC 1.1.1.100
   3-Oxooctadecanoyl-[acyl-carrier protein] + H+ + NADPH <-> (R)-3-Hydroxyoctadecanoyl-[acyl-carrier protein] + NADP+  (cytosol)
   Genes: HMPREF9384_RS06420

104. 3-hydroxyacyl-[acyl-carrier-protein] dehydratase (n-C18:0) (3HAD180), EC 4.2.1.59
   (R)-3-Hydroxyoctadecanoyl-[acyl-carrier protein] -> H2O + trans-octadec-2-enoyl-[acyl-carrier protein]  (cytosol)

105. enoyl-[acyl-carrier-protein] reductase (NADH) (n-C18:0) (EAR180x), EC 1.3.1.9
   H+ + NADH + trans-octadec-2-enoyl-[acyl-carrier protein] -> NAD+ + Octadecanoyl-ACP (n-C18:0ACP)  (cytosol)